Peptide metabolism in Mycobacterium abscessus 4S 0726 RA
Subsystem of AGORA2 Mycobacterium abscessus 4S 0726 RA, a genome-scale metabolic model of Mycobacterium abscessus 4S 0726 RA, version 2.01. It holds 18 reactions and 6 genes.
Reactions are grouped by the subsystem they have in other AGORA2 strains.

1. Hydrolysis of L-alanyl-L-aspartate, EC 3.4.11.23
   L-alanyl-L-aspartate + H2O <-> L-alanine + L-aspartate  (cytoplasm)
   Genes: HJ85_RS06150 or HJ85_RS00075 or HJ85_RS09465 or HJ85_RS14930 or HJ85_RS11030 or HJ85_RS16260
   MetaNetX MNXR63966

2. Hydrolysis of L-alanyl-L-glutamine, EC 3.4.11.23
   L-alanyl-L-glutamine + H2O <-> L-alanine + L-glutamine  (cytoplasm)
   Genes: HJ85_RS00075 or HJ85_RS06150 or HJ85_RS09465 or HJ85_RS14930 or HJ85_RS11030 or HJ85_RS16260
   MetaNetX MNXR63967

3. Hydrolysis of L-alanyl-L-glutamate, EC 3.4.11.23
   L-alanyl-L-glutamate + H2O <-> L-alanine + L-glutamate  (cytoplasm)
   Genes: HJ85_RS00075 or HJ85_RS06150 or HJ85_RS09465 or HJ85_RS14930 or HJ85_RS11030 or HJ85_RS16260
   MetaNetX MNXR46338

4. Hydrolysis of L-alanylglycine, EC 3.4.11.23
   L-alanylglycine + H2O <-> L-alanine + Glycine  (cytoplasm)
   Genes: HJ85_RS09465 or HJ85_RS00075 or HJ85_RS06150 or HJ85_RS14930 or HJ85_RS11030 or HJ85_RS16260
   MetaNetX MNXR63968

5. Hydrolysis of L-alanyl-L-histidine, EC 3.4.11.23
   L-alanyl-L-histidine + H2O <-> L-alanine + L-histidine  (cytoplasm)
   Genes: HJ85_RS09465 or HJ85_RS00075 or HJ85_RS06150 or HJ85_RS14930 or HJ85_RS11030 or HJ85_RS16260
   MetaNetX MNXR63969

6. Hydrolysis of L-alanyl-L-leucine, EC 3.4.11.23
   L-alanyl-L-leucine + H2O <-> L-alanine + L-leucine  (cytoplasm)
   Genes: HJ85_RS06150 or HJ85_RS00075 or HJ85_RS09465 or HJ85_RS14930 or HJ85_RS11030 or HJ85_RS16260
   MetaNetX MNXR14387

7. Hydrolysis of L-alanyl-L-threonine, EC 3.4.11.23
   L-alanyl-L-threonine + H2O <-> L-alanine + L-threonine  (cytoplasm)
   Genes: HJ85_RS09465 or HJ85_RS06150 or HJ85_RS00075 or HJ85_RS14930 or HJ85_RS11030 or HJ85_RS16260
   MetaNetX MNXR80879

8. Hydrolysis of L-methionyl-L-alanine, EC 3.4.11.23
   H2O + L-methionyl-L-alanine <-> L-alanine + L-methionine  (cytoplasm)
   Genes: HJ85_RS06150 or HJ85_RS00075 or HJ85_RS09465 or HJ85_RS14930 or HJ85_RS11030 or HJ85_RS16260
   MetaNetX MNXR80876

9. Hydrolysis of Glycyl-L-methionine, EC 3.4.11.23
   Glycyl-L-methionine + H2O <-> Glycine + L-methionine  (cytoplasm)
   Genes: HJ85_RS06150 or HJ85_RS00075 or HJ85_RS09465 or HJ85_RS14930 or HJ85_RS11030 or HJ85_RS16260
   MetaNetX MNXR63965

10. Hydrolysis of Glycyl-L-asparagine, EC 3.4.11.23
   Glycyl-L-asparagine + H2O <-> L-asparagine + Glycine  (cytoplasm)
   Genes: HJ85_RS09465 or HJ85_RS00075 or HJ85_RS06150 or HJ85_RS14930 or HJ85_RS11030 or HJ85_RS16260
   MetaNetX MNXR63971

11. Hydrolysis of Glycyl-L-aspartate, EC 3.4.11.23
   Glycyl-L-aspartate + H2O <-> L-aspartate + Glycine  (cytoplasm)
   Genes: HJ85_RS06150 or HJ85_RS00075 or HJ85_RS09465 or HJ85_RS14930 or HJ85_RS11030 or HJ85_RS16260
   MetaNetX MNXR63975

12. Hydrolysis of Glycyl-L-glutamine, EC 3.4.11.23
   Glycyl-L-glutamine + H2O <-> L-glutamine + Glycine  (cytoplasm)
   Genes: HJ85_RS09465 or HJ85_RS00075 or HJ85_RS06150 or HJ85_RS14930 or HJ85_RS11030 or HJ85_RS16260
   MetaNetX MNXR63972

13. Hydrolysis of Glycyl-L-glutamate, EC 3.4.11.23
   Glycyl-L-glutamate + H2O <-> L-glutamate + Glycine  (cytoplasm)
   Genes: HJ85_RS06150 or HJ85_RS00075 or HJ85_RS09465 or HJ85_RS14930 or HJ85_RS11030 or HJ85_RS16260
   MetaNetX MNXR63973

14. Hydrolysis of Glycylleucine, EC 3.4.11.2
   Glycylleucine + H2O <-> Glycine + L-leucine  (cytoplasm)
   Genes: HJ85_RS00075 or HJ85_RS06150 or HJ85_RS09465 or HJ85_RS14930 or HJ85_RS11030 or HJ85_RS16260
   MetaNetX MNXR100349

15. Hydrolysis of Glycylphenylalanine, EC 3.4.11.2
   Glycylphenylalanine + H2O <-> Glycine + L-phenylalanine  (cytoplasm)
   Genes: HJ85_RS06150 or HJ85_RS00075 or HJ85_RS09465 or HJ85_RS14930 or HJ85_RS11030 or HJ85_RS16260
   MetaNetX MNXR100357

16. Hydrolysis of Prolylglycine, EC 3.4.13.18
   Glycylproline + H2O <-> Glycine + L-proline  (cytoplasm)
   Genes: HJ85_RS00075 or HJ85_RS06150 or HJ85_RS09465 or HJ85_RS14930 or HJ85_RS11030 or HJ85_RS16260
   MetaNetX MNXR100360

17. Hydrolysis of Glycyl-L-tyrosine, EC 3.4.11.23
   Glycyl-L-tyrosine + H2O <-> Glycine + L-tyrosine  (cytoplasm)
   Genes: HJ85_RS06150 or HJ85_RS00075 or HJ85_RS09465 or HJ85_RS14930 or HJ85_RS11030 or HJ85_RS16260
   MetaNetX MNXR29607

18. Gly-Cys aminopeptidase
   Gly-Cys + H2O -> L-cysteine + Glycine  (cytoplasm)
   Genes: HJ85_RS06150 or HJ85_RS00075 or HJ85_RS09465 or HJ85_RS14930 or HJ85_RS11030 or HJ85_RS16260
   MetaNetX MNXR29604

Genes: HJ85_RS06150, HJ85_RS00075, HJ85_RS09465, HJ85_RS14930, HJ85_RS11030, HJ85_RS16260